Mus musculus (SchroederLabWSU/ecMMU1868-TPS): Transport, extracellular (part 16 of 37)
Organism: Mus musculus
6163 reactions and 291 genes.

- Leukotriene A4 [extracellular] + 0.279184 prot_Q8BWE8 [cytoplasm] -> Leukotriene A4 [cytoplasm]. Leukotriene A4 transmembrane (homo sapiens) transport, encoded by Slc22a28.
- Glutathionyl-Leuc4 [cytoplasm] + Bicarbonate [cytoplasm] + Leukotriene A4 [extracellular] + 0.00758937 prot_Q8BZU3 [cytoplasm] -> Glutathionyl-Leuc4 [extracellular] + Bicarbonate [extracellular] + Leukotriene A4 [cytoplasm]. Resistance-Nodulation-Cell Division (RND) TCDB:2.A.60.1.5, encoded by Slco2b1.
- 1-(S-Glutathionyl)-2,4-Dinitrobenzene [cytoplasm] + Bicarbonate [cytoplasm] + Leukotriene A4 [extracellular] + 0.00758937 prot_Q8BZU3 [cytoplasm] -> 1-(S-Glutathionyl)-2,4-Dinitrobenzene [extracellular] + Bicarbonate [extracellular] + Leukotriene A4 [cytoplasm]. Resistance-Nodulation-Cell Division (RND) TCDB:2.A.60.1.5, encoded by Slco2b1.
- S-Glutathionyl-Ethacrynic-Acid [cytoplasm] + Bicarbonate [cytoplasm] + Leukotriene A4 [extracellular] + 0.00758937 prot_Q8BZU3 [cytoplasm] -> S-Glutathionyl-Ethacrynic-Acid [extracellular] + Bicarbonate [extracellular] + Leukotriene A4 [cytoplasm]. Resistance-Nodulation-Cell Division (RND) TCDB:2.A.60.1.5, encoded by Slco2b1.
- Adenosine Triphosphate [cytoplasm] + Water [cytoplasm] + W-Hydroxyl Arachidonic Acid [cytoplasm] -> Adenosine Diphosphate [cytoplasm] + Proton [cytoplasm] + Orthophosphate [cytoplasm] + W-Hydroxyl Arachidonic Acid [extracellular]. Transport of W-Hydroxyl Arachidonic Acid, Active Transport, no gene assigned.
- Glutathionyl-Leuc4 [cytoplasm] + Bicarbonate [cytoplasm] + 0.0292857 prot_Q8BZU3 [cytoplasm] + W-Hydroxyl Arachidonic Acid [extracellular] -> Glutathionyl-Leuc4 [extracellular] + Bicarbonate [extracellular] + W-Hydroxyl Arachidonic Acid [cytoplasm]. Resistance-Nodulation-Cell Division (RND) TCDB:2.A.60.1.5, encoded by Slco2b1.
- 1.85737 prot_Q76M72 [cytoplasm] + W-Hydroxyl Arachidonic Acid [cytoplasm] -> W-Hydroxyl Arachidonic Acid [extracellular]. Organic anion transporter 5 Utilized transport (reversible), encoded by Slc22a27.
- 1-(S-Glutathionyl)-2,4-Dinitrobenzene [cytoplasm] + Bicarbonate [cytoplasm] + 0.0090418 prot_Q8BZU3 [cytoplasm] + W-Hydroxyl Arachidonic Acid [extracellular] -> 1-(S-Glutathionyl)-2,4-Dinitrobenzene [extracellular] + Bicarbonate [extracellular] + W-Hydroxyl Arachidonic Acid [cytoplasm]. Resistance-Nodulation-Cell Division (RND) TCDB:2.A.60.1.5, encoded by Slco2b1.
- 1.82202 prot_Q8VCA0 [cytoplasm] + W-Hydroxyl Arachidonic Acid [cytoplasm] -> W-Hydroxyl Arachidonic Acid [extracellular]. Organic anion transporter 5 Utilized transport (reversible), encoded by Slc22a19.
- S-Glutathionyl-Ethacrynic-Acid [cytoplasm] + Bicarbonate [cytoplasm] + 0.0292857 prot_Q8BZU3 [cytoplasm] + W-Hydroxyl Arachidonic Acid [extracellular] -> S-Glutathionyl-Ethacrynic-Acid [extracellular] + Bicarbonate [extracellular] + W-Hydroxyl Arachidonic Acid [cytoplasm]. Resistance-Nodulation-Cell Division (RND) TCDB:2.A.60.1.5, encoded by Slco2b1.
- 1.8277 prot_Q8VDE6 [cytoplasm] + W-Hydroxyl Arachidonic Acid [cytoplasm] -> W-Hydroxyl Arachidonic Acid [extracellular]. Organic anion transporter 5 Utilized transport (reversible), encoded by Slc22a26.
- 1.85737 prot_Q76M72 [cytoplasm] + W-Hydroxyl Arachidonic Acid [extracellular] -> W-Hydroxyl Arachidonic Acid [cytoplasm]. Organic anion transporter 5 Utilized transport, encoded by Slc22a27.
- 1.52975 prot_A0JNU1 [cytoplasm] + W-Hydroxyl Arachidonic Acid [cytoplasm] -> W-Hydroxyl Arachidonic Acid [extracellular]. Organic anion transporter 5 Utilized transport (reversible), encoded by Slc22a29.
- 1.82202 prot_Q8VCA0 [cytoplasm] + W-Hydroxyl Arachidonic Acid [extracellular] -> W-Hydroxyl Arachidonic Acid [cytoplasm]. Organic anion transporter 5 Utilized transport, encoded by Slc22a19.
- 1.63348 prot_Q810T7 [cytoplasm] + W-Hydroxyl Arachidonic Acid [cytoplasm] -> W-Hydroxyl Arachidonic Acid [extracellular]. Organic anion transporter 5 Utilized transport (reversible), encoded by Slc22a30.
- 1.8277 prot_Q8VDE6 [cytoplasm] + W-Hydroxyl Arachidonic Acid [extracellular] -> W-Hydroxyl Arachidonic Acid [cytoplasm]. Organic anion transporter 5 Utilized transport, encoded by Slc22a26.
- 1.85833 prot_Q8BWE8 [cytoplasm] + W-Hydroxyl Arachidonic Acid [cytoplasm] -> W-Hydroxyl Arachidonic Acid [extracellular]. Organic anion transporter 5 Utilized transport (reversible), encoded by Slc22a28.
- 1.52975 prot_A0JNU1 [cytoplasm] + W-Hydroxyl Arachidonic Acid [extracellular] -> W-Hydroxyl Arachidonic Acid [cytoplasm]. Organic anion transporter 5 Utilized transport, encoded by Slc22a29.
- 1.63348 prot_Q810T7 [cytoplasm] + W-Hydroxyl Arachidonic Acid [extracellular] -> W-Hydroxyl Arachidonic Acid [cytoplasm]. Organic anion transporter 5 Utilized transport, encoded by Slc22a30.
- 1.85833 prot_Q8BWE8 [cytoplasm] + W-Hydroxyl Arachidonic Acid [extracellular] -> W-Hydroxyl Arachidonic Acid [cytoplasm]. Organic anion transporter 5 Utilized transport, encoded by Slc22a28.
- Prostaglandin J2 [extracellular] + (S)-Lactate [cytoplasm] -> Prostaglandin J2 [cytoplasm] + (S)-Lactate [extracellular]. Transport of Prostaglandin J2, Lactate Antiport (reversible), no gene assigned.
- Prostaglandin J2 [cytoplasm] + (S)-Lactate [extracellular] -> Prostaglandin J2 [extracellular] + (S)-Lactate [cytoplasm]. Transport of Prostaglandin J2, Lactate Antiport, no gene assigned.
- Prostaglandin J2 [extracellular] -> Prostaglandin J2 [cytoplasm]. Transport of Prostaglandin J2, Diffusion (reversible), no gene assigned.
- Prostaglandin J2 [cytoplasm] -> Prostaglandin J2 [extracellular]. Transport of Prostaglandin J2, Diffusion, no gene assigned.
- 6-Oxo-Prostaglandin F1Alpha [extracellular] + (S)-Lactate [cytoplasm] -> 6-Oxo-Prostaglandin F1Alpha [cytoplasm] + (S)-Lactate [extracellular]. Transport of 6-Oxo-Prostaglandin F1Alpha, Lactate Antiport (reversible), no gene assigned.
- 6-Oxo-Prostaglandin F1Alpha [cytoplasm] + (S)-Lactate [extracellular] -> 6-Oxo-Prostaglandin F1Alpha [extracellular] + (S)-Lactate [cytoplasm]. Transport of 6-Oxo-Prostaglandin F1Alpha, Lactate Antiport, no gene assigned.
- 15-Deoxy-Pgd2 [extracellular] + (S)-Lactate [cytoplasm] -> 15-Deoxy-Pgd2 [cytoplasm] + (S)-Lactate [extracellular]. Transport of 15-Deoxy-Pgd2, Antiport with Lactate (reversible), no gene assigned.
- 15-Deoxy-Pgd2 [cytoplasm] + (S)-Lactate [extracellular] -> 15-Deoxy-Pgd2 [extracellular] + (S)-Lactate [cytoplasm]. Transport of 15-Deoxy-Pgd2, Antiport with Lactate, no gene assigned.
- (S)-Lactate [cytoplasm] + 2.66474 prot_A0A0R4J1I9 [cytoplasm] + Urate [extracellular] -> (S)-Lactate [extracellular] + Urate [cytoplasm]. HMR 9622, encoded by Slc22a12.
- Proton [extracellular] + (S)-Lactate [extracellular] + 14.0705 prot_O70451 [cytoplasm] -> Proton [cytoplasm] + (S)-Lactate [cytoplasm]. L lactate reversible transport via proton symport, encoded by Slc16a7.
- Proton [cytoplasm] + (S)-Lactate [cytoplasm] + 14.0705 prot_O70451 [cytoplasm] -> Proton [extracellular] + (S)-Lactate [extracellular]. L lactate reversible transport via proton symport (reversible), encoded by Slc16a7.
- Proton [extracellular] + (S)-Lactate [extracellular] + 6.96959 prot_O35308 [cytoplasm] -> Proton [cytoplasm] + (S)-Lactate [cytoplasm]. L lactate reversible transport via proton symport, encoded by Slc16a8.
- Proton [cytoplasm] + (S)-Lactate [cytoplasm] + 6.96959 prot_O35308 [cytoplasm] -> Proton [extracellular] + (S)-Lactate [extracellular]. L lactate reversible transport via proton symport (reversible), encoded by Slc16a8.
- Proton [extracellular] + (S)-Lactate [extracellular] + 7.94266 prot_P53986 [cytoplasm] -> Proton [cytoplasm] + (S)-Lactate [cytoplasm]. L lactate reversible transport via proton symport, encoded by Slc16a1.
- Proton [cytoplasm] + (S)-Lactate [cytoplasm] + 7.94266 prot_P53986 [cytoplasm] -> Proton [extracellular] + (S)-Lactate [extracellular]. L lactate reversible transport via proton symport (reversible), encoded by Slc16a1.
- Proton [extracellular] + (S)-Lactate [extracellular] + 11.9115 prot_Q3TMA0 [cytoplasm] -> Proton [cytoplasm] + (S)-Lactate [cytoplasm]. L lactate reversible transport via proton symport, encoded by Slc16a3.
- Proton [cytoplasm] + (S)-Lactate [cytoplasm] + 11.9115 prot_Q3TMA0 [cytoplasm] -> Proton [extracellular] + (S)-Lactate [extracellular]. L lactate reversible transport via proton symport (reversible), encoded by Slc16a3.
- Proton [extracellular] + (S)-Lactate [extracellular] + 62.8954 prot_J3QP71 [cytoplasm] -> Proton [cytoplasm] + (S)-Lactate [cytoplasm]. L lactate reversible transport via proton symport, encoded by Bsg.
- Proton [cytoplasm] + (S)-Lactate [cytoplasm] + 62.8954 prot_J3QP71 [cytoplasm] -> Proton [extracellular] + (S)-Lactate [extracellular]. L lactate reversible transport via proton symport (reversible), encoded by Bsg.
- (S)-Lactate [extracellular] + Sodium [extracellular] + 1.99784 prot_Q8BYF6 [cytoplasm] -> (S)-Lactate [cytoplasm] + Sodium [cytoplasm]. L-lactate reversible transport via sodium symport, encoded by Slc5a8.
- (S)-Lactate [cytoplasm] + Sodium [cytoplasm] + 1.99784 prot_Q8BYF6 [cytoplasm] -> (S)-Lactate [extracellular] + Sodium [extracellular]. L-lactate reversible transport via sodium symport (reversible), encoded by Slc5a8.
- (S)-Lactate [extracellular] + 0.691672 prot_P53986 [cytoplasm] + Pyruvate [cytoplasm] -> (S)-Lactate [cytoplasm] + Pyruvate [extracellular]. Major Facilitator(MFS) TCDB:2.A.1.13.1 (reversible), encoded by Slc16a1.
- (S)-Lactate [cytoplasm] + 0.691672 prot_P53986 [cytoplasm] + Pyruvate [extracellular] -> (S)-Lactate [extracellular] + Pyruvate [cytoplasm]. Major Facilitator(MFS) TCDB:2.A.1.13.1, encoded by Slc16a1.
- Butyrate [cytoplasm] + (S)-Lactate [extracellular] + 3.05559 prot_P53986 [cytoplasm] -> Butyrate [extracellular] + (S)-Lactate [cytoplasm]. Major Facilitator(MFS) TCDB:2.A.1.13.1, encoded by Slc16a1.
- Butyrate [extracellular] + Propionate [cytoplasm] + 3.05559 prot_P53986 [cytoplasm] -> Butyrate [cytoplasm] + Propionate [extracellular]. Major Facilitator(MFS) TCDB:2.A.1.13.1 (reversible), encoded by Slc16a1.
- Butyrate [cytoplasm] + Formate [extracellular] + 3.05559 prot_P53986 [cytoplasm] -> Butyrate [extracellular] + Formate [cytoplasm]. Major Facilitator(MFS) TCDB:2.A.1.13.1, encoded by Slc16a1.
- Butyrate [extracellular] + (S)-Lactate [cytoplasm] + 3.05559 prot_P53986 [cytoplasm] -> Butyrate [cytoplasm] + (S)-Lactate [extracellular]. Major Facilitator(MFS) TCDB:2.A.1.13.1 (reversible), encoded by Slc16a1.
- Butyrate [cytoplasm] + Propionate [extracellular] + 3.05559 prot_P53986 [cytoplasm] -> Butyrate [extracellular] + Propionate [cytoplasm]. Major Facilitator(MFS) TCDB:2.A.1.13.1, encoded by Slc16a1.
- Butyrate [extracellular] + 3.05559 prot_P53986 [cytoplasm] + All-Trans-Retinoate [cytoplasm] -> Butyrate [cytoplasm] + All-Trans-Retinoate [extracellular]. Major Facilitator(MFS) TCDB:2.A.1.13.1, encoded by Slc16a1.
- Butyrate [cytoplasm] + 3.05559 prot_P53986 [cytoplasm] + All-Trans-Retinoate [extracellular] -> Butyrate [extracellular] + All-Trans-Retinoate [cytoplasm]. Major Facilitator(MFS) TCDB:2.A.1.13.1 (reversible), encoded by Slc16a1.
- Formate [extracellular] + 7.70084 prot_P53986 [cytoplasm] + All-Trans-Retinoate [cytoplasm] -> Formate [cytoplasm] + All-Trans-Retinoate [extracellular]. Major Facilitator(MFS) TCDB:2.A.1.13.1, encoded by Slc16a1.
- Formate [cytoplasm] + 7.70084 prot_P53986 [cytoplasm] + All-Trans-Retinoate [extracellular] -> Formate [extracellular] + All-Trans-Retinoate [cytoplasm]. Major Facilitator(MFS) TCDB:2.A.1.13.1 (reversible), encoded by Slc16a1.
- Propionate [extracellular] + 5.05013 prot_P53986 [cytoplasm] + All-Trans-Retinoate [cytoplasm] -> Propionate [cytoplasm] + All-Trans-Retinoate [extracellular]. Major Facilitator(MFS) TCDB:2.A.1.13.1, encoded by Slc16a1.
- Propionate [cytoplasm] + 5.05013 prot_P53986 [cytoplasm] + All-Trans-Retinoate [extracellular] -> Propionate [extracellular] + All-Trans-Retinoate [cytoplasm]. Major Facilitator(MFS) TCDB:2.A.1.13.1 (reversible), encoded by Slc16a1.
- (S)-Lactate [cytoplasm] + Propionate [extracellular] + 5.05013 prot_P53986 [cytoplasm] -> (S)-Lactate [extracellular] + Propionate [cytoplasm]. Major Facilitator(MFS) TCDB:2.A.1.13.1, encoded by Slc16a1.
- (S)-Lactate [extracellular] + 7.94266 prot_P53986 [cytoplasm] + All-Trans-Retinoate [cytoplasm] -> (S)-Lactate [cytoplasm] + All-Trans-Retinoate [extracellular]. Major Facilitator(MFS) TCDB:2.A.1.13.1, encoded by Slc16a1.
- (S)-Lactate [cytoplasm] + 7.94266 prot_P53986 [cytoplasm] + All-Trans-Retinoate [extracellular] -> (S)-Lactate [extracellular] + All-Trans-Retinoate [cytoplasm]. Major Facilitator(MFS) TCDB:2.A.1.13.1 (reversible), encoded by Slc16a1.
- Urate [cytoplasm] -> Urate [extracellular]. Urate export from cytosol, no gene assigned.
- Adenosine Triphosphate [cytoplasm] + Water [cytoplasm] + 50.3258 prot_E9Q236 [cytoplasm] + Urate [cytoplasm] -> Adenosine Diphosphate [cytoplasm] + Proton [cytoplasm] + Orthophosphate [cytoplasm] + Urate [extracellular]. ATP-binding Cassette (ABC) TCDB:3.A.1.208.7, encoded by Abcc4.
- 6-Oxo-Prostaglandin F1Alpha [cytoplasm] -> 6-Oxo-Prostaglandin F1Alpha [endoplasmic_reticulum]. Transport of 6-Oxo-Prostaglandin F1Alpha, Intracellular (reversible), no gene assigned.
- 6-Oxo-Prostaglandin F1Alpha [endoplasmic_reticulum] -> 6-Oxo-Prostaglandin F1Alpha [cytoplasm]. Transport of 6-Oxo-Prostaglandin F1Alpha, Intracellular, no gene assigned.
- Adenosine Triphosphate [cytoplasm] + Water [cytoplasm] + Norepinephrine [cytoplasm] + 111.138 prot_Q8BKW3 [cytoplasm] -> Adenosine Diphosphate [cytoplasm] + Proton [cytoplasm] + Norepinephrine [extracellular] + Orthophosphate [cytoplasm]. Secretion of Noradrenaline  via Secretory Vesicle (ATP Driven), encoded by Slc18a1.
- Sodium [extracellular] + Norepinephrine [extracellular] + 30.8838 prot_O55192 [cytoplasm] -> Sodium [cytoplasm] + Norepinephrine [cytoplasm]. HMR 9615, encoded by Slc6a2.
- Adenosine Triphosphate [cytoplasm] + Water [cytoplasm] + Norepinephrine [cytoplasm] + 349.327 prot_Q66L40 [cytoplasm] -> Adenosine Diphosphate [cytoplasm] + Proton [cytoplasm] + Norepinephrine [extracellular] + Orthophosphate [cytoplasm]. Secretion of Noradrenaline  via Secretory Vesicle (ATP Driven), encoded by Slc18a2.
- Sodium [extracellular] + Norepinephrine [extracellular] + 47.7932 prot_Q61327 [cytoplasm] -> Sodium [cytoplasm] + Norepinephrine [cytoplasm]. HMR 9615, encoded by Slc6a3.
- 2 Sodium [cytoplasm] + Norepinephrine [cytoplasm] + 30.8838 prot_O55192 [cytoplasm] -> 2 Sodium [extracellular] + Norepinephrine [extracellular]. NRPPHRt4 LPAREN 2 RPAREN r (reversible), encoded by Slc6a2.
- 2 Sodium [extracellular] + Norepinephrine [extracellular] + 30.8838 prot_O55192 [cytoplasm] -> 2 Sodium [cytoplasm] + Norepinephrine [cytoplasm]. NRPPHRt4 LPAREN 2 RPAREN r, encoded by Slc6a2.
- 2 Sodium [cytoplasm] + Norepinephrine [cytoplasm] + 47.7932 prot_Q61327 [cytoplasm] -> 2 Sodium [extracellular] + Norepinephrine [extracellular]. NRPPHRt4 LPAREN 2 RPAREN r (reversible), encoded by Slc6a3.
- 2 Sodium [extracellular] + Norepinephrine [extracellular] + 47.7932 prot_Q61327 [cytoplasm] -> 2 Sodium [cytoplasm] + Norepinephrine [cytoplasm]. NRPPHRt4 LPAREN 2 RPAREN r, encoded by Slc6a3.
- Norepinephrine [cytoplasm] + 97.4172 prot_A0A3B2W7B3 [cytoplasm] -> Norepinephrine [extracellular]. Norepinephrine uniport (reversible), encoded by Slc22a3.
- Norepinephrine [extracellular] + 97.4172 prot_A0A3B2W7B3 [cytoplasm] -> Norepinephrine [cytoplasm]. Norepinephrine uniport, encoded by Slc22a3.
- Norepinephrine [cytoplasm] + 15.5813 prot_O70577 [cytoplasm] -> Norepinephrine [extracellular]. Norepinephrine uniport (reversible), encoded by Slc22a2.
- Norepinephrine [extracellular] + 15.5813 prot_O70577 [cytoplasm] -> Norepinephrine [cytoplasm]. Norepinephrine uniport, encoded by Slc22a2.
- Norepinephrine [cytoplasm] + 66.1351 prot_A0A3B2WB35 [cytoplasm] -> Norepinephrine [extracellular]. Norepinephrine uniport (reversible), encoded by Slc22a1.
- Norepinephrine [extracellular] + 66.1351 prot_A0A3B2WB35 [cytoplasm] -> Norepinephrine [cytoplasm]. Norepinephrine uniport, encoded by Slc22a1.
- Adenosine Triphosphate [cytoplasm] + Water [cytoplasm] + Histamine [cytoplasm] + 91.9945 prot_Q8BKW3 [cytoplasm] -> Adenosine Diphosphate [cytoplasm] + Proton [cytoplasm] + Histamine [extracellular] + Orthophosphate [cytoplasm]. Histamine Secretion via Secretory Vesicle (ATP Driven), encoded by Slc18a1.
- Histamine [extracellular] + 10.7171 prot_A0A3B2W7B3 [cytoplasm] -> Histamine [cytoplasm]. Histamine uniport, encoded by Slc22a3.
- Adenosine Triphosphate [cytoplasm] + Water [cytoplasm] + Histamine [cytoplasm] + 11.1821 prot_Q66L40 [cytoplasm] -> Adenosine Diphosphate [cytoplasm] + Proton [cytoplasm] + Histamine [extracellular] + Orthophosphate [cytoplasm]. Histamine Secretion via Secretory Vesicle (ATP Driven), encoded by Slc18a2.
- Histamine [extracellular] + 13.7446 prot_O70577 [cytoplasm] -> Histamine [cytoplasm]. Histamine uniport, encoded by Slc22a2.
- Histamine [cytoplasm] + 10.7171 prot_A0A3B2W7B3 [cytoplasm] -> Histamine [extracellular]. Histamine uniport (reversible), encoded by Slc22a3.
- Histamine [extracellular] + 2.14599 prot_Q3USA0 [cytoplasm] -> Histamine [cytoplasm]. Histamine uniport, encoded by Slc22a5.
- Histamine [cytoplasm] + 13.7446 prot_O70577 [cytoplasm] -> Histamine [extracellular]. Histamine uniport (reversible), encoded by Slc22a2.
- S-Adenosyl-L-Methionine [extracellular] + Histamine [extracellular] + 0.669391 prot_A2AQK4 [cytoplasm] -> S-Adenosyl-L-Homocysteine [extracellular] + Proton [extracellular] + N(Tele)-Methylhistaminium [extracellular]. S-Adenosyl-L-Methionine:Histamine N-Tele-Methyltransferase, Extracellular, encoded by Hnmt.
- S-Adenosyl-L-Homocysteine [extracellular] -> S-Adenosyl-L-Homocysteine [cytoplasm]. Transport of S-adenosyl-L-homocysteine, no gene assigned.
- S-Adenosyl-L-Homocysteine [cytoplasm] -> S-Adenosyl-L-Homocysteine [extracellular]. Transport of S-adenosyl-L-homocysteine (reversible), no gene assigned.
- N(Tele)-Methylhistaminium [extracellular] + 7.6457 prot_A0A3B2W7B3 [cytoplasm] -> N(Tele)-Methylhistaminium [cytoplasm]. Facilitated Diffusion Through Uniport Oct1 into Extracellular Space (reversible), encoded by Slc22a3.
- N(Tele)-Methylhistaminium [cytoplasm] + 7.6457 prot_A0A3B2W7B3 [cytoplasm] -> N(Tele)-Methylhistaminium [extracellular]. Facilitated Diffusion Through Uniport Oct1 into Extracellular Space, encoded by Slc22a3.
- Histamine [cytoplasm] + 2.14599 prot_Q3USA0 [cytoplasm] -> Histamine [extracellular]. Histamine uniport (reversible), encoded by Slc22a5.
- Leukotriene E4 [cytoplasm] + 1.21794 prot_Q76M72 [cytoplasm] -> Leukotriene E4 [extracellular]. Leukotriene E4 transport (reversible), encoded by Slc22a27.
- Leukotriene E4 [extracellular] + 1.21794 prot_Q76M72 [cytoplasm] -> Leukotriene E4 [cytoplasm]. Leukotriene E4 transport, encoded by Slc22a27.
- Leukotriene E4 [cytoplasm] + 2.98926 prot_Q8VCA0 [cytoplasm] -> Leukotriene E4 [extracellular]. Leukotriene E4 transport (reversible), encoded by Slc22a19.
- Leukotriene E4 [extracellular] + 2.98926 prot_Q8VCA0 [cytoplasm] -> Leukotriene E4 [cytoplasm]. Leukotriene E4 transport, encoded by Slc22a19.
- Leukotriene E4 [cytoplasm] + 7.4511 prot_Q8VDE6 [cytoplasm] -> Leukotriene E4 [extracellular]. Leukotriene E4 transport (reversible), encoded by Slc22a26.
- Leukotriene E4 [extracellular] + 7.4511 prot_Q8VDE6 [cytoplasm] -> Leukotriene E4 [cytoplasm]. Leukotriene E4 transport, encoded by Slc22a26.
- Leukotriene E4 [cytoplasm] + 0.509281 prot_A0JNU1 [cytoplasm] -> Leukotriene E4 [extracellular]. Leukotriene E4 transport (reversible), encoded by Slc22a29.
- Leukotriene E4 [extracellular] + 0.509281 prot_A0JNU1 [cytoplasm] -> Leukotriene E4 [cytoplasm]. Leukotriene E4 transport, encoded by Slc22a29.
- Leukotriene E4 [cytoplasm] + 0.980225 prot_Q810T7 [cytoplasm] -> Leukotriene E4 [extracellular]. Leukotriene E4 transport (reversible), encoded by Slc22a30.
- Leukotriene E4 [extracellular] + 0.980225 prot_Q810T7 [cytoplasm] -> Leukotriene E4 [cytoplasm]. Leukotriene E4 transport, encoded by Slc22a30.
- Leukotriene E4 [cytoplasm] + 0.434197 prot_Q8BWE8 [cytoplasm] -> Leukotriene E4 [extracellular]. Leukotriene E4 transport (reversible), encoded by Slc22a28.
- Leukotriene E4 [extracellular] + 0.434197 prot_Q8BWE8 [cytoplasm] -> Leukotriene E4 [cytoplasm]. Leukotriene E4 transport, encoded by Slc22a28.
- Glutathionyl-Leuc4 [cytoplasm] + Bicarbonate [cytoplasm] + Leukotriene E4 [extracellular] + 0.0120804 prot_Q8BZU3 [cytoplasm] -> Glutathionyl-Leuc4 [extracellular] + Bicarbonate [extracellular] + Leukotriene E4 [cytoplasm]. Resistance-Nodulation-Cell Division (RND) TCDB:2.A.60.1.5, encoded by Slco2b1.
- 1-(S-Glutathionyl)-2,4-Dinitrobenzene [cytoplasm] + Bicarbonate [cytoplasm] + Leukotriene E4 [extracellular] + 0.0090418 prot_Q8BZU3 [cytoplasm] -> 1-(S-Glutathionyl)-2,4-Dinitrobenzene [extracellular] + Bicarbonate [extracellular] + Leukotriene E4 [cytoplasm]. Resistance-Nodulation-Cell Division (RND) TCDB:2.A.60.1.5, encoded by Slco2b1.
- S-Glutathionyl-Ethacrynic-Acid [cytoplasm] + Bicarbonate [cytoplasm] + Leukotriene E4 [extracellular] + 0.0120804 prot_Q8BZU3 [cytoplasm] -> S-Glutathionyl-Ethacrynic-Acid [extracellular] + Bicarbonate [extracellular] + Leukotriene E4 [cytoplasm]. Resistance-Nodulation-Cell Division (RND) TCDB:2.A.60.1.5, encoded by Slco2b1.
- Adenosine Triphosphate [cytoplasm] + Water [cytoplasm] + 86.4976 prot_Q9CVX4 [cytoplasm] + Ursocholic acid; 3alpha,7beta,12alpha-Trihydroxy-5beta-cholan-24-oic acid; 3alpha,7beta,12alpha-Trihydroxy-5beta-cholanic acid; 7beta-Hydroxyisocholic acid; 7-Epicholic acid [cytoplasm] -> Adenosine Diphosphate [cytoplasm] + Proton [cytoplasm] + Orthophosphate [cytoplasm] + Ursocholic acid; 3alpha,7beta,12alpha-Trihydroxy-5beta-cholan-24-oic acid; 3alpha,7beta,12alpha-Trihydroxy-5beta-cholanic acid; 7beta-Hydroxyisocholic acid; 7-Epicholic acid [extracellular]. Ursocholic acid ABC bile acid transporter, encoded by Abcc3.
- 2 Sodium [extracellular] + 1.04434 prot_A0A8V5KH54 [cytoplasm] + Ursocholic acid; 3alpha,7beta,12alpha-Trihydroxy-5beta-cholan-24-oic acid; 3alpha,7beta,12alpha-Trihydroxy-5beta-cholanic acid; 7beta-Hydroxyisocholic acid; 7-Epicholic acid [extracellular] -> 2 Sodium [cytoplasm] + Ursocholic acid; 3alpha,7beta,12alpha-Trihydroxy-5beta-cholan-24-oic acid; 3alpha,7beta,12alpha-Trihydroxy-5beta-cholanic acid; 7beta-Hydroxyisocholic acid; 7-Epicholic acid [cytoplasm]. Ursocholic acid transport via sodium cotransport, encoded by Slc10a1.
- Adenosine Triphosphate [cytoplasm] + Water [cytoplasm] + 33.9895 prot_Q9JL39 [cytoplasm] + Ursocholic acid; 3alpha,7beta,12alpha-Trihydroxy-5beta-cholan-24-oic acid; 3alpha,7beta,12alpha-Trihydroxy-5beta-cholanic acid; 7beta-Hydroxyisocholic acid; 7-Epicholic acid [cytoplasm] -> Adenosine Diphosphate [cytoplasm] + Proton [cytoplasm] + Orthophosphate [cytoplasm] + Ursocholic acid; 3alpha,7beta,12alpha-Trihydroxy-5beta-cholan-24-oic acid; 3alpha,7beta,12alpha-Trihydroxy-5beta-cholanic acid; 7beta-Hydroxyisocholic acid; 7-Epicholic acid [extracellular]. Ursocholic acid ABC bile acid transporter, encoded by Abcb11.
- 2 Sodium [extracellular] + 1.14157 prot_P70172 [cytoplasm] + Ursocholic acid; 3alpha,7beta,12alpha-Trihydroxy-5beta-cholan-24-oic acid; 3alpha,7beta,12alpha-Trihydroxy-5beta-cholanic acid; 7beta-Hydroxyisocholic acid; 7-Epicholic acid [extracellular] -> 2 Sodium [cytoplasm] + Ursocholic acid; 3alpha,7beta,12alpha-Trihydroxy-5beta-cholan-24-oic acid; 3alpha,7beta,12alpha-Trihydroxy-5beta-cholanic acid; 7beta-Hydroxyisocholic acid; 7-Epicholic acid [cytoplasm]. Ursocholic acid transport via sodium cotransport, encoded by Slc10a2.
- Adenosine Triphosphate [cytoplasm] + Water [cytoplasm] + 42.182 prot_Q9JL42 [cytoplasm] + Ursocholic acid; 3alpha,7beta,12alpha-Trihydroxy-5beta-cholan-24-oic acid; 3alpha,7beta,12alpha-Trihydroxy-5beta-cholanic acid; 7beta-Hydroxyisocholic acid; 7-Epicholic acid [cytoplasm] -> Adenosine Diphosphate [cytoplasm] + Proton [cytoplasm] + Orthophosphate [cytoplasm] + Ursocholic acid; 3alpha,7beta,12alpha-Trihydroxy-5beta-cholan-24-oic acid; 3alpha,7beta,12alpha-Trihydroxy-5beta-cholanic acid; 7beta-Hydroxyisocholic acid; 7-Epicholic acid [extracellular]. Ursocholic acid ABC bile acid transporter, encoded by Abcc2.
- Adenosine Triphosphate [cytoplasm] + Water [cytoplasm] + 599.388 prot_E9Q236 [cytoplasm] + Ursocholic acid; 3alpha,7beta,12alpha-Trihydroxy-5beta-cholan-24-oic acid; 3alpha,7beta,12alpha-Trihydroxy-5beta-cholanic acid; 7beta-Hydroxyisocholic acid; 7-Epicholic acid [cytoplasm] -> Adenosine Diphosphate [cytoplasm] + Proton [cytoplasm] + Orthophosphate [cytoplasm] + Ursocholic acid; 3alpha,7beta,12alpha-Trihydroxy-5beta-cholan-24-oic acid; 3alpha,7beta,12alpha-Trihydroxy-5beta-cholanic acid; 7beta-Hydroxyisocholic acid; 7-Epicholic acid [extracellular]. Ursocholic acid ABC bile acid transporter, encoded by Abcc4.
- Adenosine Triphosphate [cytoplasm] + Water [cytoplasm] + 86.4976 prot_Q9CVX4 [cytoplasm] + Tauroursodeoxycholic acid 3-sulfate [cytoplasm] -> Adenosine Diphosphate [cytoplasm] + Proton [cytoplasm] + Orthophosphate [cytoplasm] + Tauroursodeoxycholic acid 3-sulfate [extracellular]. Tauroursodeoxycholic acid 3-sulfate ABC bile acid transporter, encoded by Abcc3.
- Adenosine Triphosphate [cytoplasm] + Water [cytoplasm] + 599.388 prot_E9Q236 [cytoplasm] + Tauroursodeoxycholic acid 3-sulfate [cytoplasm] -> Adenosine Diphosphate [cytoplasm] + Proton [cytoplasm] + Orthophosphate [cytoplasm] + Tauroursodeoxycholic acid 3-sulfate [extracellular]. Tauroursodeoxycholic acid 3-sulfate ABC bile acid transporter, encoded by Abcc4.
- Adenosine Triphosphate [cytoplasm] + Water [cytoplasm] + 42.182 prot_Q9JL42 [cytoplasm] + Tauroursodeoxycholic acid 3-sulfate [cytoplasm] -> Adenosine Diphosphate [cytoplasm] + Proton [cytoplasm] + Orthophosphate [cytoplasm] + Tauroursodeoxycholic acid 3-sulfate [extracellular]. Tauroursodeoxycholic acid 3-sulfate ABC bile acid transporter, encoded by Abcc2.
- Adenosine Triphosphate [cytoplasm] + Water [cytoplasm] + 70.0443 prot_A0A0N4SWA2 [cytoplasm] + Tauroursodeoxycholic acid 3-sulfate [cytoplasm] -> Adenosine Diphosphate [cytoplasm] + Proton [cytoplasm] + Orthophosphate [cytoplasm] + Tauroursodeoxycholic acid 3-sulfate [extracellular]. Tauroursodeoxycholic acid 3-sulfate ABC bile acid transporter, encoded by Abcg2.
- Adenosine Triphosphate [cytoplasm] + Water [cytoplasm] + 0.643202 prot_Q9CVX4 [cytoplasm] + Taurohyocholic acid; N-(3alpha,6alpha,7alpha-Trihydroxy-5beta-cholan-24-oyl)taurine [cytoplasm] -> Adenosine Diphosphate [cytoplasm] + Proton [cytoplasm] + Orthophosphate [cytoplasm] + Taurohyocholic acid; N-(3alpha,6alpha,7alpha-Trihydroxy-5beta-cholan-24-oyl)taurine [extracellular]. Taurohyocholic acid ABC bile acid transporter, encoded by Abcc3.
- 2 Sodium [extracellular] + 1.04434 prot_A0A8V5KH54 [cytoplasm] + Taurohyocholic acid; N-(3alpha,6alpha,7alpha-Trihydroxy-5beta-cholan-24-oyl)taurine [extracellular] -> 2 Sodium [cytoplasm] + Taurohyocholic acid; N-(3alpha,6alpha,7alpha-Trihydroxy-5beta-cholan-24-oyl)taurine [cytoplasm]. Taurohyocholic acid transport via sodium cotransport, encoded by Slc10a1.
- Adenosine Triphosphate [cytoplasm] + Water [cytoplasm] + 0.252748 prot_Q9JL39 [cytoplasm] + Taurohyocholic acid; N-(3alpha,6alpha,7alpha-Trihydroxy-5beta-cholan-24-oyl)taurine [cytoplasm] -> Adenosine Diphosphate [cytoplasm] + Proton [cytoplasm] + Orthophosphate [cytoplasm] + Taurohyocholic acid; N-(3alpha,6alpha,7alpha-Trihydroxy-5beta-cholan-24-oyl)taurine [extracellular]. Taurohyocholic acid ABC bile acid transporter, encoded by Abcb11.
- 2 Sodium [extracellular] + 1.14157 prot_P70172 [cytoplasm] + Taurohyocholic acid; N-(3alpha,6alpha,7alpha-Trihydroxy-5beta-cholan-24-oyl)taurine [extracellular] -> 2 Sodium [cytoplasm] + Taurohyocholic acid; N-(3alpha,6alpha,7alpha-Trihydroxy-5beta-cholan-24-oyl)taurine [cytoplasm]. Taurohyocholic acid transport via sodium cotransport, encoded by Slc10a2.
- Adenosine Triphosphate [cytoplasm] + Water [cytoplasm] + 0.313668 prot_Q9JL42 [cytoplasm] + Taurohyocholic acid; N-(3alpha,6alpha,7alpha-Trihydroxy-5beta-cholan-24-oyl)taurine [cytoplasm] -> Adenosine Diphosphate [cytoplasm] + Proton [cytoplasm] + Orthophosphate [cytoplasm] + Taurohyocholic acid; N-(3alpha,6alpha,7alpha-Trihydroxy-5beta-cholan-24-oyl)taurine [extracellular]. Taurohyocholic acid ABC bile acid transporter, encoded by Abcc2.
- Folate [cytoplasm] + Water [extracellular] + 0.373625 prot_P41438 [cytoplasm] -> Folate [extracellular] + Water [cytoplasm]. Folate Transport via Anion Antiport (reversible), encoded by Slc19a1.
- Folate [cytoplasm] + Hydroxide Ion [extracellular] -> Folate [extracellular] + Hydroxide Ion [cytoplasm]. Folate transport via anion exchange (reversible), no gene assigned.
- 5-Methyltetrahydrofolate [extracellular] + Hydroxide Ion [cytoplasm] -> 5-Methyltetrahydrofolate [cytoplasm] + Hydroxide Ion [extracellular]. 5-methyltetrahydrofolate transport via anion exchange, no gene assigned.
- 5-Methyltetrahydrofolate [cytoplasm] + Water [extracellular] + 0.392522 prot_P41438 [cytoplasm] -> 5-Methyltetrahydrofolate [extracellular] + Water [cytoplasm]. 5-Methyltetrahydrofolate Transport via Anion Exchange (reversible), encoded by Slc19a1.
- 5-Methyltetrahydrofolate [extracellular] + Water [cytoplasm] + 0.392522 prot_P41438 [cytoplasm] -> 5-Methyltetrahydrofolate [cytoplasm] + Water [extracellular]. 5-Methyltetrahydrofolate Transport via Anion Exchange, encoded by Slc19a1.
- 5-Methyltetrahydrofolate [cytoplasm] + Hydroxide Ion [extracellular] -> 5-Methyltetrahydrofolate [extracellular] + Hydroxide Ion [cytoplasm]. 5-methyltetrahydrofolate transport via anion exchange (reversible), no gene assigned.
- 5-Methyltetrahydrofolate [extracellular] + 0.266765 prot_A0A0R4J1Q2 [cytoplasm] -> 5-Methyltetrahydrofolate [cytoplasm]. 5-Methyltetrahydrofolate transport via receptor binding and protolysis, encoded by Folr1.
- 5-Methyltetrahydrofolate [cytoplasm] + 0.266765 prot_A0A0R4J1Q2 [cytoplasm] -> 5-Methyltetrahydrofolate [extracellular]. 5-Methyltetrahydrofolate transport via receptor binding and protolysis (reversible), encoded by Folr1.
- 5-Methyltetrahydrofolate [extracellular] + 20.1636 prot_A0A1B0GQW7 [cytoplasm] -> 5-Methyltetrahydrofolate [cytoplasm]. 5-Methyltetrahydrofolate transport via receptor binding and protolysis, encoded by Folr2.
- 5-Methyltetrahydrofolate [cytoplasm] + 20.1636 prot_A0A1B0GQW7 [cytoplasm] -> 5-Methyltetrahydrofolate [extracellular]. 5-Methyltetrahydrofolate transport via receptor binding and protolysis (reversible), encoded by Folr2.
- (20S)-20-Hydroxypregn-4-En-3-One [extracellular] + Hydroxide Ion [cytoplasm] + 2.54812 prot_P41438 [cytoplasm] -> (20S)-20-Hydroxypregn-4-En-3-One [cytoplasm] + Hydroxide Ion [extracellular]. Hydroxyprogesterone Transport, Antiport, encoded by Slc19a1.
- (20S)-20-Hydroxypregn-4-En-3-One [cytoplasm] + Hydroxide Ion [extracellular] + 2.54812 prot_P41438 [cytoplasm] -> (20S)-20-Hydroxypregn-4-En-3-One [extracellular] + Hydroxide Ion [cytoplasm]. Hydroxyprogesterone Transport, Antiport (reversible), encoded by Slc19a1.
- (20S)-20-Hydroxypregn-4-En-3-One [extracellular] + Adenosine Triphosphate [cytoplasm] + Water [cytoplasm] + Sodium [extracellular] -> Adenosine Diphosphate [cytoplasm] + (20S)-20-Hydroxypregn-4-En-3-One [cytoplasm] + Proton [cytoplasm] + Sodium [cytoplasm] + Orthophosphate [cytoplasm]. Hydroxyprogesterone Transport, Active, no gene assigned.
- (20S)-20-Hydroxypregn-4-En-3-One [cytoplasm] -> (20S)-20-Hydroxypregn-4-En-3-One [extracellular]. Hydroxyprogesterone transport (reversible), no gene assigned.
- (20S)-20-Hydroxypregn-4-En-3-One [extracellular] -> (20S)-20-Hydroxypregn-4-En-3-One [cytoplasm]. Hydroxyprogesterone transport, no gene assigned.
- 5,10-Methylenetetrahydrofolate [extracellular] + Hydroxide Ion [cytoplasm] + 0.431802 prot_P41438 [cytoplasm] -> 5,10-Methylenetetrahydrofolate [cytoplasm] + Hydroxide Ion [extracellular]. Transport by Rfc into Extracellular Space, encoded by Slc19a1.
- Adenosine Triphosphate [cytoplasm] + Water [cytoplasm] + 5,10-Methylenetetrahydrofolate [cytoplasm] + 4.60689 prot_Q3UDM1 [cytoplasm] -> Adenosine Diphosphate [cytoplasm] + Proton [cytoplasm] + 5,10-Methylenetetrahydrofolate [extracellular] + Orthophosphate [cytoplasm]. Transport by ABCa11 into Extracellular Space, encoded by Abcc1.
- Proton [extracellular] + 5,10-Methylenetetrahydrofolate [extracellular] + 21.4882 prot_Q6PEM8 [cytoplasm] -> Proton [cytoplasm] + 5,10-Methylenetetrahydrofolate [cytoplasm]. Transport by Pcet into Extracellular Space, encoded by Slc46a1.
- Adenosine Triphosphate [cytoplasm] + Water [cytoplasm] + 5,10-Methylenetetrahydrofolate [cytoplasm] + 1.61832 prot_Q9JL42 [cytoplasm] -> Adenosine Diphosphate [cytoplasm] + Proton [cytoplasm] + 5,10-Methylenetetrahydrofolate [extracellular] + Orthophosphate [cytoplasm]. Transport by ABCa11 into Extracellular Space, encoded by Abcc2.
- 5,10-Methylenetetrahydrofolate [extracellular] + 1.67719 prot_A0A0R4J1Q2 [cytoplasm] -> 5,10-Methylenetetrahydrofolate [cytoplasm]. Transport by Folr into Extracellular Space, encoded by Folr1.
- Adenosine Triphosphate [cytoplasm] + Water [cytoplasm] + 5,10-Methylenetetrahydrofolate [cytoplasm] + 2.30235 prot_Q3TN75 [cytoplasm] -> Adenosine Diphosphate [cytoplasm] + Proton [cytoplasm] + 5,10-Methylenetetrahydrofolate [extracellular] + Orthophosphate [cytoplasm]. Transport by ABCa11 into Extracellular Space, encoded by Abcb4.
- 5,10-Methylenetetrahydrofolate [extracellular] + 62.1637 prot_A0A1B0GQW7 [cytoplasm] -> 5,10-Methylenetetrahydrofolate [cytoplasm]. Transport by Folr into Extracellular Space, encoded by Folr2.
- Adenosine Triphosphate [cytoplasm] + Water [cytoplasm] + 5,10-Methylenetetrahydrofolate [cytoplasm] + 112.324 prot_E9Q236 [cytoplasm] -> Adenosine Diphosphate [cytoplasm] + Proton [cytoplasm] + 5,10-Methylenetetrahydrofolate [extracellular] + Orthophosphate [cytoplasm]. Transport by ABCa11 into Extracellular Space, encoded by Abcc4.
- Adenosine Triphosphate [cytoplasm] + Water [cytoplasm] + 5,10-Methylenetetrahydrofolate [cytoplasm] + 601.389 prot_Q9JL43 [cytoplasm] -> Adenosine Diphosphate [cytoplasm] + Proton [cytoplasm] + 5,10-Methylenetetrahydrofolate [extracellular] + Orthophosphate [cytoplasm]. Transport by ABCa11 into Extracellular Space, encoded by Abcc5.
- Adenosine Triphosphate [cytoplasm] + Water [cytoplasm] + 5,10-Methylenetetrahydrofolate [cytoplasm] + 1.39635 prot_A0A0N4SWA2 [cytoplasm] -> Adenosine Diphosphate [cytoplasm] + Proton [cytoplasm] + 5,10-Methylenetetrahydrofolate [extracellular] + Orthophosphate [cytoplasm]. Transport by ABCa11 into Extracellular Space, encoded by Abcg2.
- 5,10-Methylenetetrahydrofolate [cytoplasm] + Hydroxide Ion [extracellular] + 0.431802 prot_P41438 [cytoplasm] -> 5,10-Methylenetetrahydrofolate [extracellular] + Hydroxide Ion [cytoplasm]. Transport by Rfc into Extracellular Space (reversible), encoded by Slc19a1.
- Trans-4-Coumarate [extracellular] + Hydroxide Ion [cytoplasm] -> Trans-4-Coumarate [cytoplasm] + Hydroxide Ion [extracellular]. Transport of Trans-4-Coumarate, Extracellular (reversible), no gene assigned.
- Trans-4-Coumarate [cytoplasm] + Hydroxide Ion [extracellular] -> Trans-4-Coumarate [extracellular] + Hydroxide Ion [cytoplasm]. Transport of Trans-4-Coumarate, Extracellular, no gene assigned.
- 5-Hydroxyindoleacetate [extracellular] + 72.4047 prot_Q3TA19 [cytoplasm] + Sulfate [cytoplasm] -> 5-Hydroxyindoleacetate [cytoplasm] + Sulfate [extracellular]. Transport of 5-Hydroxyindoleacetate, encoded by Slc4a1.
- 5-Hydroxyindoleacetate [cytoplasm] + 72.4047 prot_Q3TA19 [cytoplasm] + Sulfate [extracellular] -> 5-Hydroxyindoleacetate [extracellular] + Sulfate [cytoplasm]. Transport of 5-Hydroxyindoleacetate (reversible), encoded by Slc4a1.
- Methylmalonate [extracellular] + Sulfate [cytoplasm] -> Methylmalonate [cytoplasm] + Sulfate [extracellular]. Transport of Methylmalonate, Antiport with Sulphate (reversible), no gene assigned.
- Methylmalonate [cytoplasm] + Sulfite [extracellular] -> Methylmalonate [extracellular] + Sulfite [cytoplasm]. Transport of Methylmalonate, Antiport with Sulphite, no gene assigned.
- Methylmalonate [extracellular] + Sulfite [cytoplasm] -> Methylmalonate [cytoplasm] + Sulfite [extracellular]. Transport of Methylmalonate, Antiport with Sulphite (reversible), no gene assigned.
- Methylmalonate [cytoplasm] + Sulfate [extracellular] -> Methylmalonate [extracellular] + Sulfate [cytoplasm]. Transport of Methylmalonate, Antiport with Sulphate, no gene assigned.
- Methylmalonate [extracellular] + Thiosulfate [cytoplasm] -> Methylmalonate [cytoplasm] + Thiosulfate [extracellular]. Transport of Methylmalonate, Antiport with Thio-Sulphate (reversible), no gene assigned.
- Methylmalonate [cytoplasm] + Thiosulfate [extracellular] -> Methylmalonate [extracellular] + Thiosulfate [cytoplasm]. Transport of Methylmalonate, Antiport with Thio-Sulphate, no gene assigned.
- Methylmalonate [extracellular] + Orthophosphate [cytoplasm] -> Methylmalonate [cytoplasm] + Orthophosphate [extracellular]. Transport of Methylmalonate, Antiport with Phsophate (reversible), no gene assigned.